A KEGG organism pathway
Organism: Vreelandella neptunia MSP3 (Prokaryotes > Bacteria > other Gammaproteobacteria > Vreelandella)
Genes are placed on KEGG's reference pathway by orthology. The organism may not use every step.
Only part of this genome's gene assignments is listed here.

[Genes]
  ribA (QEN58_05075): GTP cyclohydrolase II RibA [K01497; EC 3.5.4.25]
  ribA (QEN58_18385): GTP cyclohydrolase II [K01497; EC 3.5.4.25]
  QEN58_04270: glutamate decarboxylase [K01580; EC 4.1.1.15]
  QEN58_02535: 3-deoxy-7-phosphoheptulonate synthase [K01626; EC 2.5.1.54]
  QEN58_07800: aminodeoxychorismate/anthranilate synthase component II [K01658; EC 4.1.3.27]
  QEN58_12300: aminodeoxychorismate/anthranilate synthase component II [K01658; EC 4.1.3.27]
  QEN58_12040: AMP-binding protein [K01897; EC 6.2.1.3]
  QEN58_06350: ABC transporter ATP-binding protein [K01996]
  QEN58_07890: ABC transporter substrate-binding protein [K01999]
  QEN58_02695: ABC transporter ATP-binding protein [K02031]
  QEN58_11045: ABC transporter substrate-binding protein [K02035]
  QEN58_19160: ABC transporter substrate-binding protein [K02035]
  QEN58_11135: ABC transporter permease [K02053]
  QEN58_11130: ABC transporter substrate-binding protein [K02055]
  flhC (QEN58_00400): flagellar transcriptional activator FlhC [K02402]
  flhD (QEN58_00395): flagellar transcriptional activator FlhD [K02403]
  secA (QEN58_07405): preprotein translocase subunit SecA [K03070; EC 7.4.2.8]
  secB (QEN58_00170): preprotein translocase subunit SecB [K03071]
  secE (QEN58_00710): preprotein translocase subunit SecE [K03073]
  secG (QEN58_01550): preprotein translocase subunit SecG [K03075]
  secY (QEN58_00875): preprotein translocase subunit SecY [K03076]
  ffh (QEN58_02160): signal recognition particle subunit SRP54 [K03106; EC 3.6.5.4]
  ftsY (QEN58_02295): fused signal recognition particle receptor [K03110]
  yajC (QEN58_03010): preprotein translocase subunit YajC [K03210]
  yidC (QEN58_19450): YidC/Oxa1 family membrane protein insertase [K03217]
  hfq (QEN58_06990): host factor-I protein [K03666]
  ribD (QEN58_06230): diaminohydroxyphosphoribosylaminopyrimidine deaminase / 5-amino-6-(5-phosphoribosylamino)uracil reductase [K11752; EC 3.5.4.26, 1.1.1.193]
  oppB (QEN58_02240): oligopeptide transport system permease protein [K15581]

Name of this pathway: Quorum sensing - Vreelandella neptunia MSP3
KEGG pathway half02024
Class: Cellular Processes > Cellular community - prokaryotes
